# Biosynthesis of nucleotide sugars - Taylorella asinigenitalis MCE3
KEGG pathway tas01250
Organism: Taylorella asinigenitalis MCE3 (Prokaryotes > Bacteria > Betaproteobacteria > Taylorella)
Projected from a reference pathway through KEGG orthologs, so not all of it need apply to this organism.
Class: Pathway map

[UDP-MurNAc biosynthesis, Fru-6P => UDP-MurNAc (module M00995, complete in this genome)]
Step 1: D-Fructose 6-phosphate => D-Glucosamine 6-phosphate. L-Glutamine + D-Fructose 6-phosphate <=> L-Glutamate + D-Glucosamine 6-phosphate (R00768, EC 2.6.1.16). Catalysed by glutamine---fructose-6-phosphate transaminase (isomerizing): TASI_1463.
Step 2: D-Glucosamine 6-phosphate => alpha-D-Glucosamine 1-phosphate. alpha-D-Glucosamine 1-phosphate <=> D-Glucosamine 6-phosphate (R02060, EC 5.4.2.10). Catalysed by phosphoglucosamine mutase: TASI_1214.
Step 3: alpha-D-Glucosamine 1-phosphate => N-Acetyl-alpha-D-glucosamine 1-phosphate. Acetyl-CoA + alpha-D-Glucosamine 1-phosphate <=> CoA + N-Acetyl-alpha-D-glucosamine 1-phosphate (R05332, EC 2.3.1.157). Catalysed by bifunctional UDP-N-acetylglucosamine pyrophosphorylase / glucosamine-1-phosphate N-acetyltransferase: TASI_0066.
Step 4: N-Acetyl-alpha-D-glucosamine 1-phosphate => UDP-N-acetyl-alpha-D-glucosamine. UTP + N-Acetyl-alpha-D-glucosamine 1-phosphate <=> Diphosphate + UDP-N-acetyl-alpha-D-glucosamine (R00416, EC 2.7.7.23). Catalysed by bifunctional UDP-N-acetylglucosamine pyrophosphorylase / glucosamine-1-phosphate N-acetyltransferase: TASI_0066.
Step 5: UDP-N-acetyl-alpha-D-glucosamine => UDP-N-acetyl-3-(1-carboxyvinyl)-D-glucosamine. Phosphoenolpyruvate + UDP-N-acetyl-alpha-D-glucosamine <=> UDP-N-acetyl-3-(1-carboxyvinyl)-D-glucosamine + Orthophosphate (R00660, EC 2.5.1.7). Catalysed by UDP-N-acetylglucosamine 1-carboxyvinyltransferase: TASI_1450.
Step 6: UDP-N-acetyl-3-(1-carboxyvinyl)-D-glucosamine => UDP-N-acetylmuramate. UDP-N-acetylmuramate + NAD+ <=> UDP-N-acetyl-3-(1-carboxyvinyl)-D-glucosamine + NADH + H+ (R03191, EC 1.3.1.98). Catalysed by UDP-N-acetylmuramate dehydrogenase: TASI_1199. Alternatively: UDP-N-acetylmuramate + NADP+ <=> UDP-N-acetyl-3-(1-carboxyvinyl)-D-glucosamine + NADPH + H+ (R03192, EC 1.3.1.98). Catalysed by UDP-N-acetylmuramate dehydrogenase: TASI_1199.

[CMP-KDO biosynthesis, ribulose-5P => CMP-KDO (module M00063, complete in this genome)]
Step 1: D-Ribulose 5-phosphate => D-Arabinose 5-phosphate. D-Arabinose 5-phosphate <=> D-Ribulose 5-phosphate (R01530, EC 5.3.1.13). Catalysed by arabinose-5-phosphate isomerase: TASI_0244.
Step 2: D-Arabinose 5-phosphate => 3-Deoxy-D-manno-octulosonate 8-phosphate. 3-Deoxy-D-manno-octulosonate 8-phosphate + Orthophosphate <=> Phosphoenolpyruvate + D-Arabinose 5-phosphate + H2O (R03254, EC 2.5.1.55). Catalysed by 2-dehydro-3-deoxyphosphooctonate aldolase (KDO 8-P synthase): TASI_1051.
Step 3: 3-Deoxy-D-manno-octulosonate 8-phosphate => 3-Deoxy-D-manno-octulosonate. 3-Deoxy-D-manno-octulosonate 8-phosphate + H2O <=> 3-Deoxy-D-manno-octulosonate + Orthophosphate (R03350, EC 3.1.3.45). Catalysed by 3-deoxy-D-manno-octulosonate 8-phosphate phosphatase (KDO 8-P phosphatase): TASI_0243.
Step 4: 3-Deoxy-D-manno-octulosonate => CMP-3-deoxy-D-manno-octulosonate. CTP + 3-Deoxy-D-manno-octulosonate <=> Diphosphate + CMP-3-deoxy-D-manno-octulosonate (R03351, EC 2.7.7.38). Catalysed by 3-deoxy-manno-octulosonate cytidylyltransferase (CMP-KDO synthetase): TASI_0919.

[UDP-MurNAc biosynthesis, anhMurNAc => UDP-MurNAc (module M00996, complete in this genome)]
Step 1: 1,6-Anhydro-N-acetyl-beta-muramate => N-Acetylmuramic acid 6-phosphate. ATP + 1,6-Anhydro-N-acetyl-beta-muramate + H2O <=> ADP + N-Acetylmuramic acid 6-phosphate (R12755, EC 2.7.1.170). Catalysed by anhydro-N-acetylmuramic acid kinase: TASI_1369.
Step 2: N-Acetylmuramic acid 6-phosphate => N-Acetylmuramate. N-Acetylmuramic acid 6-phosphate + H2O <=> N-Acetylmuramate + Orthophosphate (R11785, EC 3.1.3.105). Catalysed by N-acetyl-D-muramate 6-phosphate phosphatase: TASI_0601.
Step 3: N-Acetylmuramate => N-Acetylmuramic acid alpha-1-phosphate. N-Acetylmuramate + ATP <=> N-Acetylmuramic acid alpha-1-phosphate + ADP (R11024, EC 2.7.1.221). Catalysed by N-acetylmuramate 1-kinase: TASI_1301.
Step 4: N-Acetylmuramic acid alpha-1-phosphate => UDP-N-acetylmuramate. N-Acetylmuramic acid alpha-1-phosphate + UTP <=> UDP-N-acetylmuramate + Diphosphate (R11025, EC 2.7.7.99). Catalysed by N-acetyl-alpha-D-muramate 1-phosphate uridylyltransferase: TASI_1302.

[ADP-LDmanHep biosynthesis, sedoheptulose-7P => ADP-LDmanHep (module M00064, partly present)]
Step 1: Sedoheptulose 7-phosphate <=> D-glycero-beta-D-manno-Heptose 7-phosphate (R05645, EC 5.3.1.28). Catalysed by D-sedoheptulose 7-phosphate isomerase: TASI_0233.
Step 2: D-glycero-beta-D-manno-Heptose 7-phosphate => D-glycero-beta-D-manno-Heptose 1,7-bisphosphate. ATP + D-glycero-beta-D-manno-Heptose 7-phosphate <=> ADP + D-glycero-beta-D-manno-Heptose 1,7-bisphosphate (R05646, EC 2.7.1.167). Catalysed by D-glycero-beta-D-manno-heptose-7-phosphate kinase: TASI_0613.
Step 3: D-glycero-beta-D-manno-Heptose 1,7-bisphosphate => D-glycero-beta-D-manno-Heptose 1-phosphate. D-glycero-beta-D-manno-Heptose 1,7-bisphosphate + H2O <=> D-glycero-beta-D-manno-Heptose 1-phosphate + Orthophosphate (R05647, EC 3.1.3.82). Catalysed by D-glycero-D-manno-heptose 1,7-bisphosphate phosphatase: TASI_1295.
Step 4: D-glycero-beta-D-manno-Heptose 1-phosphate => ADP-D-glycero-beta-D-manno-heptose. ATP + D-glycero-beta-D-manno-Heptose 1-phosphate <=> Diphosphate + ADP-D-glycero-beta-D-manno-heptose (R05644, EC 2.7.7.70). Catalysed by D-glycero-beta-D-manno-heptose 1-phosphate adenylyltransferase: TASI_0252.
Step 5: ADP-D-glycero-beta-D-manno-heptose => ADP-L-glycero-beta-D-manno-heptose. Reaction R05176. No gene is listed for this step.

[UDP-Glc biosynthesis, Glc => UDP-Glc (module M00549, partly present)]
Step 1: alpha-D-Glucose => alpha-D-Glucose 6-phosphate. Reaction R01786 or R02189. No gene is listed for this step.
Step 2: alpha-D-Glucose 6-phosphate => D-Glucose 1-phosphate. D-Glucose 1-phosphate <=> alpha-D-Glucose 6-phosphate (R00959, EC 5.4.2.2). Catalysed by phosphomannomutase / phosphoglucomutase: TASI_0329.
Step 3: D-Glucose 1-phosphate => UDP-glucose. UTP + D-Glucose 1-phosphate <=> Diphosphate + UDP-glucose (R00289, EC 2.7.7.9). Catalysed by UTP--glucose-1-phosphate uridylyltransferase: TASI_1243.

[GDP-DDmanHep biosynthesis, sedoheptulose-7P => GDP-DDmanHep (module M01028, partly present)]
Step 1: Sedoheptulose 7-phosphate <=> D-glycero-alpha-D-manno-Heptose 7-phosphate (R09769, EC 5.3.1.28). Catalysed by D-sedoheptulose 7-phosphate isomerase: TASI_0233.
Step 2: D-glycero-alpha-D-manno-Heptose 7-phosphate => D-glycero-alpha-D-manno-Heptose 1,7-bisphosphate. Reaction R09770. No gene is listed for this step.
Step 3: D-glycero-alpha-D-manno-Heptose 1,7-bisphosphate => D-glycero-alpha-D-manno-Heptose 1-phosphate. D-glycero-alpha-D-manno-Heptose 1,7-bisphosphate + H2O <=> D-glycero-alpha-D-manno-Heptose 1-phosphate + Orthophosphate (R09771, EC 3.1.3.83). Catalysed by D-glycero-D-manno-heptose 1,7-bisphosphate phosphatase: TASI_1295.
Step 4: D-glycero-alpha-D-manno-Heptose 1-phosphate => GDP-D-glycero-alpha-D-manno-heptose. Reaction R09772. No gene is listed for this step.

[UDP-GalNAcA biosynthesis, UDP-GlcNAc => UDP-GalNAcA (module M01036, partly present)]
Step 1: UDP-N-acetyl-alpha-D-glucosamine => UDP-N-acetyl-2-amino-2-deoxy-D-glucuronate. UDP-N-acetyl-alpha-D-glucosamine + 2 NAD+ + H2O <=> UDP-N-acetyl-2-amino-2-deoxy-D-glucuronate + 2 NADH + 2 H+ (R00421, EC 1.1.1.136). Catalysed by UDP-N-acetyl-D-glucosamine/UDP-N-acetyl-D-galactosamine dehydrogenase: TASI_0328.
Step 2: UDP-N-acetyl-2-amino-2-deoxy-D-glucuronate <=> UDP-N-acetyl-D-galactosaminuronic acid. Reaction R08706. No gene is listed for this step.
Step 3: From the substrate of step 1: UDP-N-acetyl-alpha-D-glucosamine <=> UDP-N-acetyl-D-galactosamine. Reaction R00418. No gene is listed for this step.
Step 4: UDP-N-acetyl-D-galactosamine => UDP-N-acetyl-D-galactosaminuronic acid. UDP-N-acetyl-D-galactosamine + 2 NAD+ + H2O <=> UDP-N-acetyl-D-galactosaminuronic acid + 2 NADH + 2 H+ (R06894, EC 1.1.1.-). Catalysed by UDP-N-acetyl-D-glucosamine/UDP-N-acetyl-D-galactosamine dehydrogenase: TASI_0328.

[Further reactions]
- dTDP-glucose => dTDP-4-oxo-6-deoxy-D-glucose. dTDP-glucose <=> dTDP-4-oxo-6-deoxy-D-glucose + H2O (R06513, EC 4.2.1.46). Catalysed by dTDP-glucose 4,6-dehydratase: TASI_0064.
- CDP-4-dehydro-6-deoxy-D-glucose => CDP-4-dehydro-3,6-dideoxy-D-glucose. CDP-4-dehydro-3,6-dideoxy-D-glucose + NAD+ + H2O <=> CDP-4-dehydro-6-deoxy-D-glucose + NADH + H+ (R03391, EC 1.17.1.1). Catalysed by CDP-4-dehydro-6-deoxyglucose reductase, E3: TASI_0670.
- CDP-4-dehydro-6-deoxy-D-glucose => CDP-4-dehydro-3,6-dideoxy-D-glucose. CDP-4-dehydro-3,6-dideoxy-D-glucose + NADP+ + H2O <=> CDP-4-dehydro-6-deoxy-D-glucose + NADPH + H+ (R03392, EC 1.17.1.1). Catalysed by CDP-4-dehydro-6-deoxyglucose reductase, E3: TASI_0670.
- D-Mannose 6-phosphate <=> D-Mannose 1-phosphate (R01818, EC 5.4.2.8). Catalysed by phosphomannomutase / phosphoglucomutase: TASI_0329.
- dTDP-4-dehydro-beta-L-rhamnose => dTDP-L-rhamnose. dTDP-L-rhamnose + NADP+ <=> dTDP-4-dehydro-beta-L-rhamnose + NADPH + H+ (R02777, EC 1.1.1.133). Catalysed by dTDP-4-dehydrorhamnose reductase: TASI_0600.
- GDP-4-amino-4,6-dideoxy-alpha-D-mannose => GDP-4-acetamido-4,6-dideoxy-alpha-D-mannose. Acetyl-CoA + GDP-4-amino-4,6-dideoxy-alpha-D-mannose <=> CoA + GDP-4-acetamido-4,6-dideoxy-alpha-D-mannose (R10514, EC 2.3.1.227). Catalysed by GDP-perosamine N-acetyltransferase: TASI_0387.
- alpha-D-Glucose 6-phosphate <=> D-Fructose 6-phosphate (R13199, EC 5.3.1.9). Catalysed by glucose-6-phosphate isomerase: TASI_1244.
- N-Acetyl-D-glucosamine => N-Acetyl-alpha-D-glucosamine 1-phosphate. N-Acetyl-D-glucosamine + ATP <=> N-Acetyl-alpha-D-glucosamine 1-phosphate + ADP (R08968, EC 2.7.1.162, 2.7.1.-). Catalysed by N-acetylmuramate 1-kinase: TASI_1301.

[Modules complete in this genome]
- CMP-KDO biosynthesis, ribulose-5P => CMP-KDO (M00063)
- UDP-GlcNAc biosynthesis, prokaryotes, Fru-6P => UDP-GlcNAc (M00909)
- UDP-MurNAc biosynthesis, Fru-6P => UDP-MurNAc (M00995)
- UDP-MurNAc biosynthesis, anhMurNAc => UDP-MurNAc (M00996)
